A KEGG organism pathway
Organism: Nitrobacter hamburgensis (Prokaryotes > Bacteria > Alphaproteobacteria > Nitrobacter)
The steps and any description are KEGG's general ones. This genome's genes are matched to them by orthology.

## Reaction sequence 1 (genes listed for only part of it)
Step 1: Nitrate => Nitrite. Nitrite + Acceptor + H2O <=> Nitrate + Reduced acceptor (R00798, EC 1.7.99.-). Catalysed by nitrate reductase / nitrite oxidoreductase, alpha subunit: Nham_0951, Nham_2961, Nham_3449; nitrate reductase / nitrite oxidoreductase, beta subunit: Nham_3289, Nham_3447; nitrate reductase gamma subunit: Nham_3445.
Step 2: Nitrite => Nitric oxide. Nitric oxide + H2O + Ferricytochrome c <=> Nitrite + Ferrocytochrome c + H+ (R00783, EC 1.7.2.1). Catalysed by nitrite reductase (NO-forming): Nham_3281. Alternatively: Nitric oxide + H2O + Oxidized azurin <=> Nitrite + Reduced azurin + H+ (R00785, EC 1.7.2.1). Catalysed by nitrite reductase (NO-forming): Nham_3281.
Step 3: Nitric oxide => Nitrous oxide. Reaction R00294. No gene is listed for this step.
Step 4: Nitrous oxide => Nitrogen. Reaction R02804. No gene is listed for this step.

## Reaction sequence 2
Step 1: Nitrate => Nitrite. Reaction R00798 (Nham_0951, Nham_2961, Nham_3449, Nham_3289, Nham_3447, Nham_3445), as in step 1 of reaction sequence 1. Alternatively: Nitrate + Hydroquinone <=> Nitrite + Quinone + H2O (R09497, EC 1.7.5.1). Catalysed by nitrate reductase / nitrite oxidoreductase, alpha subunit: Nham_0951, Nham_2961, Nham_3449; nitrate reductase / nitrite oxidoreductase, beta subunit: Nham_3289, Nham_3447; nitrate reductase gamma subunit: Nham_3445.
Step 2: Nitrite => Ammonia. Ammonia + 3 NAD+ + 2 H2O <=> Nitrite + 3 NADH + 3 H+ (R00787, EC 1.7.1.4). Catalysed by nitrite reductase [NAD(P)H] small subunit: Nham_2964; nitrite reductase [NAD(P)H] large subunit: Nham_2965.

Name of this pathway: Nitrogen cycle - Nitrobacter hamburgensis
KEGG pathway nha01310
Class: Pathway map
